Methionine Metabolism in an organism or community that the file does not name
Subsystem of iCTH669 (jonathanrsr/ChE-411-Project), a genome-scale metabolic model of an organism or community that the file does not name. It holds 10 reactions and 11 genes.
The model file names no subsystems; reactions are grouped by the subsystem or pathway that their identifiers have in BiGG, VMH, KEGG or MetaCyc, so a group may be only a fragment of its pathway.

- S Adenosyl homocysteine c + H2O_c => Adenosine_c + Homocysteine_c in the cytosol. Adenosylhomocysteinase (EC 3.3.1.1), encoded by GenBank_adenosylhomocysteinase_Clo1313_1057.
- 5 Methyltetrahydrofolate c + Homocysteine_c => L Methionine c + Tetrahydrofolate_c in the cytosol. Methionine synthase (EC 2.1.1.13), encoded by GenBank_glycoside_hydrolase_family_13_domain_protein_Clo1313_1588 or GenBank_Dockerin_type_1_Clo1313_1587 or GenBank_Vitamin_B12_dependent_methionine_synthase_activation_region_Clo1313_1582 or GenBank_homocysteine_S__methyltransferase_Clo1313_1581 or GenBank_cobalamin_B12__binding_domain_protein_Clo1313_0372.
- ATP_c + H2O_c + L Methionine c => S Adenosyl L methionine c + Phosphate_c + PPi_c in the cytosol. Methionine adenosyltransferase (EC 2.5.1.6), encoded by GenBank_S__adenosylmethionine_synthetase_Clo1313_2924.
- Homocysteine_c + 5 Methyltetrahydropteroyltri L glutamate c => L Methionine c + Tetrahydropteroyltri L glutamate c in the cytosol. 5-methyltetrahydropteroyltriglutamate---homocysteine S-methyltransferase (EC 2.1.1.14), encoded by GenBank_homocysteine_S__methyltransferase_Clo1313_1581.
- L Homoserine c + Succinyl CoA c => CoA_c + O Succinyl L homoserine c in the cytosol. Homoserine O-succinyltransferase (EC 2.3.1.46), encoded by GenBank_homoserine_O__succinyltransferase_Clo1313_2537.
- Acetyl CoA c + L Homoserine c <=> O Acetyl L homoserine c + CoA_c in the cytosol. Homoserine O trans acetylase (EC 2.3.1.31), encoded by GenBank_homoserine_O__succinyltransferase_Clo1313_2537.
- O Acetyl L homoserine c + H2S_c => Acetate_c + Homocysteine_c in the cytosol. O-acetyl-L-homoserine:hydrogen sulfide S-(3-amino-3-carboxypropyl)transferase (EC 2.5.1.49), encoded by GenBank_O__acetylhomoserine/O__acetylserine_sulfhydrylase_Clo1313_2534 or GenBank_Cysteine_synthase_Clo1313_2335.
- O Acetyl L homoserine c + L Cysteine c <=> Acetate_c + Cystathionine_c + H plus c in the cytosol. O-Acetyl-L-homoserine succinate-lyase (EC 2.5.1.48), encoded by GenBank_Cys/Met_metabolism_pyridoxal__phosphate__dependent_protein_Clo1313_0388.
- Cystathionine_c + H plus c + Succinate_c <=> L Cysteine c + O Succinyl L homoserine c in the cytosol. O-Succinyl-L-homoserine succinate-lyase (adding cysteine) (EC 2.5.1.48), encoded by GenBank_Cys/Met_metabolism_pyridoxal__phosphate__dependent_protein_Clo1313_0388.
- H2S_c + O Succinyl L homoserine c => Homocysteine_c + Succinate_c in the cytosol. O-succinyl-L-homoserine succinate-lyase (adding hydrogen sulfide) (EC 2.5.1.48, 2.5.1.-), encoded by GenBank_Cys/Met_metabolism_pyridoxal__phosphate__dependent_protein_Clo1313_0388.

Genes: GenBank_S__adenosylmethionine_synthetase_Clo1313_2924, GenBank_adenosylhomocysteinase_Clo1313_1057, GenBank_glycoside_hydrolase_family_13_domain_protein_Clo1313_1588, GenBank_Dockerin_type_1_Clo1313_1587, GenBank_Vitamin_B12_dependent_methionine_synthase_activation_region_Clo1313_1582, GenBank_homocysteine_S__methyltransferase_Clo1313_1581, GenBank_cobalamin_B12__binding_domain_protein_Clo1313_0372, GenBank_O__acetylhomoserine/O__acetylserine_sulfhydrylase_Clo1313_2534, GenBank_Cysteine_synthase_Clo1313_2335, GenBank_Cys/Met_metabolism_pyridoxal__phosphate__dependent_protein_Clo1313_0388, GenBank_homoserine_O__succinyltransferase_Clo1313_2537